Roseburia_intestinalis_M50/1_SEED_model (LuisSoares/MMinte): Phenylalanine, tyrosine and tryptophan biosynthesis
Organism: Roseburia intestinalis M50/1
20 reactions and 38 genes.
The model file names no subsystems; reactions are grouped by the subsystem or pathway that their identifiers have in BiGG, VMH, KEGG or MetaCyc, so a group may be only a fragment of its pathway.

1. ATP:shikimate 3-phosphotransferase, EC 2.7.1.71
   ATP + Shikimate ⇌ ADP + H+ + 3-phosphoshikimate  (cytosol_0)
   Genes: (fig|657315.3.peg.2808 or fig|657315.3.peg.2641) or (RefSeq.657315.3.FP929049.CDS.1714433.1715233.fwd or RefSeq.657315.3.FP929049.CDS.1562854.1563366.fwd)

2. Phosphoenolpyruvate 3 phosphoshikimate 5 O 1 carboxyvinyl transferase, EC 2.5.1.19
   Phosphoenolpyruvate + 3-phosphoshikimate ⇌ Phosphate + 5-O--1-Carboxyvinyl-3-phosphoshikimate  (cytosol_0)
   Genes: fig|657315.3.peg.2384

3. 5 O 1 Carboxyvinyl 3 phosphoshikimate phosphate lyase chorismate forming, EC 4.2.3.5
   5-O--1-Carboxyvinyl-3-phosphoshikimate → Phosphate + Chorismate  (cytosol_0)
   Genes: fig|657315.3.peg.2382 or RefSeq.657315.3.FP929049.CDS.1291315.1292163.rev or fig|657315.3.peg.2381 or RefSeq.657315.3.FP929049.CDS.1291061.1291309.rev

4. Chorismate pyruvate-lyase (amino-accepting), EC 4.1.3.27
   L-Glutamine + Chorismate → Pyruvate + L-Glutamate + H+ + Anthranilate  (cytosol_0)
   Genes: fig|657315.3.peg.3813 and (fig|657315.3.peg.3815 or fig|657315.3.peg.3814)

5. N 5 Phospho D ribosylanthranilate pyrophosphate phosphoribosyl transferase, EC 2.4.2.18
   Anthranilate + PRPP → PPi + H+ + N-5-phosphoribosyl-anthranilate  (cytosol_0)
   Genes: fig|657315.3.peg.3807 or RefSeq.657315.3.FP929049.CDS.2697789.2698799.rev

6. N-(5-Phospho-beta-D-ribosyl)anthranilate ketol-isomerase, EC 5.3.1.24
   N-5-phosphoribosyl-anthranilate ⇌ 1-(2-carboxyphenylamino)-1-deoxyribulose 5-phosphate  (cytosol_0)
   Genes: fig|657315.3.peg.3811

7. 1 2 Carboxyphenylamino 1 deoxy D ribulose 5 phosphate carboxy lyasecyclizing, EC 4.1.1.48
   H+ + 1-(2-carboxyphenylamino)-1-deoxyribulose 5-phosphate → H2O + CO2 + Indoleglycerol phosphate  (cytosol_0)
   Genes: RefSeq.657315.3.FP929049.CDS.2701680.2702450.rev or fig|657315.3.peg.3812

8. 1S 2R 1 C indol 3 ylglycerol 3 phosphate D glyceraldehyde 3 phosphate lyase, EC 4.1.2.8, 4.2.1.20
   Indoleglycerol phosphate ⇌ Glyceraldehyde3-phosphate + indol  (cytosol_0)
   Genes: fig|657315.3.peg.3808 and (fig|657315.3.peg.3809 or fig|657315.3.peg.3810 or RefSeq.657315.3.FP929049.CDS.2700467.2700892.rev)

9. L serine hydro lyase adding indole L tryptophan forming, EC 4.2.1.122, 4.2.1.20
   L-Serine + indol → H2O + L-Tryptophan  (cytosol_0)
   Genes: fig|657315.3.peg.3808 and (fig|657315.3.peg.3809 or fig|657315.3.peg.3810 or RefSeq.657315.3.FP929049.CDS.2700467.2700892.rev)

10. chorismate pyruvate lyase amino accepting anthranilate forming, EC 4.1.3.27
   NH3 + Chorismate → H2O + Pyruvate + H+ + Anthranilate  (cytosol_0)
   Genes: fig|657315.3.peg.3813 and (fig|657315.3.peg.3815 or fig|657315.3.peg.3814)

11. Chorismate pyruvatemutase, EC 5.4.99.5
   Chorismate → Prephenate  (cytosol_0)
   Genes: unknown gene

12. Prephenate:NAD+ oxidoreductase(decarboxylating), EC 1.3.1.12
   NAD + Prephenate → NADH + CO2 + p-hydroxyphenylpyruvate  (cytosol_0)
   Genes: RefSeq.657315.3.FP929049.CDS.2256244.2257341.rev or fig|657315.3.peg.3365

13. Prephenate:NADP+ oxidoreductase(decarboxylating), EC 1.3.1.13
   NADP + Prephenate → NADPH + CO2 + p-hydroxyphenylpyruvate  (cytosol_0)
   Genes: RefSeq.657315.3.FP929049.CDS.2256244.2257341.rev or fig|657315.3.peg.3365

14. prephenate hydro lyase decarboxylating phenylpyruvate forming, EC 4.2.1.51, 4.2.1.91
   H+ + Prephenate → H2O + CO2 + Phenylpyruvate  (cytosol_0)
   Genes: (RefSeq.657315.3.FP929049.CDS.2160997.2162127.fwd or fig|657315.3.peg.3278) or fig|657315.3.peg.1957

15. L arogenate 2 oxoglutarate aminotransferase, EC 2.6.1.57, 2.6.1.78
   Oxaloacetate + Pretyrosine ⇌ L-Aspartate + Prephenate  (cytosol_0)
   Genes: fig|657315.3.peg.1037

16. Shikimate NADP 3 oxidoreductase, EC 1.1.1.25, 1.1.1.282
   NADP + Shikimate ⇌ NADPH + H+ + 3-Dehydroshikimate  (cytosol_0)
   Genes: (fig|657315.3.peg.2768 or fig|657315.3.peg.2801) or (RefSeq.657315.3.FP929049.CDS.1708130.1709005.fwd or RefSeq.657315.3.FP929049.CDS.1701803.1702672.fwd)

17. L arogenate hydro lyase decarboxylating L phenylalanine forming, EC 4.2.1.51, 4.2.1.91
   H+ + Pretyrosine → H2O + CO2 + L-Phenylalanine  (cytosol_0)
   Genes: fig|657315.3.peg.1957

18. Phosphoenolpyruvate D erythrose 4 phosphate C 1 carboxyvinyltransferase phosphate hydrolysing 2 carboxy 2 oxoethyl forming, EC 2.5.1.54, 4.1.2.15
   H2O + Phosphoenolpyruvate + D-Erythrose4-phosphate → Phosphate + DAHP  (cytosol_0)
   Genes: unknown gene and (fig|657315.3.peg.3656 or fig|657315.3.peg.673) and unknown gene

19. 2 Dehydro 3 deoxy D arabino heptonate 7 phosphate phosphate lyase cyclyzing, EC 4.2.3.4
   DAHP → Phosphate + 5-Dehydroquinate  (cytosol_0)
   Genes: RefSeq.657315.3.FP929049.CDS.2328347.2329345.fwd or fig|657315.3.peg.3435 or fig|657315.3.peg.3436

20. 3-Dehydroquinate hydro-lyase, EC 4.2.1.10
   5-Dehydroquinate → H2O + 3-Dehydroshikimate  (cytosol_0)
   Genes: fig|657315.3.peg.3655 or fig|657315.3.peg.2803